One subsystem of 1316411.3 (emmamglass/PATHGENN), a genome-scale metabolic model of Streptococcus sp. HSISS2: 6 reactions and 9 genes.
The model file names no subsystems; reactions are grouped by the subsystem or pathway that their identifiers have in BiGG, VMH, KEGG or MetaCyc, so a group may be only a fragment of its pathway.
The model names genes by KEGG entries, such as ssah:HSISS4_00941. These are probably homologs, not this organism's own genes.

- Inositol 3-phosphate + H2O → Phosphate + L-Inositol in the cytosol. Myo-Inositol-1(Or 4)-Monophosphatase (EC 3.1.3.25), encoded by ssah:HSISS4_00941.
- D-Glucose + ATP ⇌ ADP + H+ + D-glucose-6-phosphate in the cytosol. Hexokinase (EC 2.7.1.1, 2.7.1.2), encoded by lcr:LCRIS_00900 or strs:SSAL8618_04185 or myl:C3E77_01360 or lam:LA2_04665.
- Glucose-1-phosphate + TTP ⇌ dTDPglucose + PPi in the cytosol. Dttp:Alpha-D-Glucose-1-Phosphate Thymidylyltransferase (EC 2.7.7.24), encoded by ssr:SALIVB_1259.
- dTDPglucose → H2O + dTDP-4-oxo-6-deoxy-D-glucose in the cytosol. Dtdp-Glucose 4,6-Dehydratase (EC 4.2.1.46), encoded by stc:str1242.
- dTDP-4-oxo-6-deoxy-D-glucose ⇌ dTDP-4-oxo-L-rhamnose in the cytosol. dTDP-4-dehydro-6-deoxy-D-glucose 3,5-epimerase (EC 5.1.3.13), encoded by strs:SSAL8618_04410.
- dTDP-4-oxo-L-rhamnose + NADPH + H+ ⇌ dTDP-rhamnose + NADP in the cytosol. Dtdp-4-Dehydrorhamnose Reductase (EC 1.1.1.133), encoded by seqi:A6J79_10190.

Genes: ssah:HSISS4_00941, lcr:LCRIS_00900, strs:SSAL8618_04185, myl:C3E77_01360, lam:LA2_04665, seqi:A6J79_10190, ssr:SALIVB_1259, strs:SSAL8618_04410, stc:str1242

Subsystem: Streptomycin biosynthesis